Valine Biosynthesis (SMP0395107, PW405456)

Organism: Pseudomonas nitroreducens HBP1
Category: Metabolite Pathway / Metabolic
Propagated by homology from SMP0000832

Summary
The pathway of valine biosynthesis starts with pyruvic acid interacting with a hydrogen ion through a acetolactate synthase / acetohydroxybutanoate synthase or a acetohydroxybutanoate synthase / acetolactate synthase resulting in the release of carbon dioxide and (S)-2-acetolactate. The latter compound then interacts with a hydrogen ion through an NADPH driven acetohydroxy acid isomeroreductase resulting in the release of a NADP and an (R) 2,3-dihydroxy-3-methylvalerate. The latter compound is then dehydrated by a dihydroxy acid dehydratase resulting in the release of water and isovaleric acid. Isovaleric acid interacts with an L-glutamic acid through a Valine Transaminase resulting in a oxoglutaric acid and an L-valine. L-valine is then transported into the periplasmic space through a L-valine efflux transporter.